One subsystem of ATLASmodel_new (apachecolab/GEM-Generation-Pipeline), a genome-scale metabolic model of an organism or community that the file does not name: 7 reactions.
The model file names no subsystems; reactions are grouped by the subsystem or pathway that their identifiers have in BiGG, VMH, KEGG or MetaCyc, so a group may be only a fragment of its pathway.

1. R199
   NADH|DPNH|Reducednicotinamide adenine dinucleotide| + H+ + Furfural ⇌ NAD+|NAD|Nicotinamideadenine dinucleotide|DPN|Diphosphopyridinenucleotide|Nadide| + Furfuryl alcohol

2. R200
   NADH|DPNH|Reducednicotinamide adenine dinucleotide| + H+ + 5-Hydroxymethyl-2-furaldehyde ⇌ NAD+|NAD|Nicotinamideadenine dinucleotide|DPN|Diphosphopyridinenucleotide|Nadide| + 5-Hydroxymethylfurfuryl alcohol

3. R5654
   H2O + Oxygen + 5-Hydroxymethyl-2-furaldehyde ⇌ Hydrogen peroxide|H2O2|Oxydol| + 5-Hydroxymethyl-2-furoate

4. R5681
   H2O + Oxygen + Furfural ⇌ Hydrogen peroxide|H2O2|Oxydol| + 2-Furoate

5. R131811
   2,5-Furandicarboxylate ⇌ CO2 + 2-Furoate

6. R133830
   ATP + CoA|CoenzymeA|CoA-SH| + 2-Furoate ⇌ Diphosphate + AMP + 2-Furoyl-CoA

7. R127253
   CoA|CoenzymeA|CoA-SH| + 2-Oxoglutarate ⇌ H2O + 2-Oxoglutaryl-CoA

Subsystem: Furfural degradation